One subsystem of Generated by homology with MetaCyc database (JunGeng/Microbiota-D3), a genome-scale metabolic model of an organism or community that the file does not name: 10 reactions and 8 genes.

1. cobalt-precorrin-8 methylmutase, EC 5.4.99.60
   cobalt-precorrin-8 → cobyrinate + H+  (system)
   Genes: WP_024854420.1

2. cobalt-precorrin-6A reductase, EC 1.3.1.106
   cobalt-precorrin-6A + NADH → cobalt-precorrin-6B + NAD+  (system)
   Genes: WP_024854399.1

3. cobalt-precorrin-6B (C15)-methyltransferase [decarboxylating], EC 2.1.1.196
   cobalt-precorrin-6B + H+ + S-Adenosyl-L-methionine → S-adenosyl-L-homocysteine + CO2 + cobalt-precorrin-7  (system)
   Genes: WP_024854405.1

4. cobalt-precorrin-3 (C17)-methyltransferase;cobalt-precorrin 3 methyltransferase
   cobalt-precorrin-3 + S-Adenosyl-L-methionine → S-adenosyl-L-homocysteine + cobalt-precorrin-4  (system)
   Genes: WP_024854404.1

5. cobalt precorrin-4 (C11)-methyltransferase, EC 2.1.1.271
   cobalt-precorrin-4 + S-Adenosyl-L-methionine → S-adenosyl-L-homocysteine + cobalt-precorrin-5A + H+  (system)
   Genes: WP_024854403.1
   Evidence: PMID 9665173

6. cobalt-precorrin 5A hydrolase, EC 3.7.1.12
   cobalt-precorrin-5A + H2O → acetaldehyde + cobalt-precorrin-5B + H+  (system)
   Genes: WP_024854398.1

7. uroporphyrinogen-III C-methyltransferase;uroporphyrin-III (C2)-methyltransferase;S-adenosyl-L-methionine:uroporphyrinogen-III C-methyltransferase;uroporphyrinogen-III (C2)-methyltransferase
   S-Adenosyl-L-methionine + uroporphyrinogen-III → S-adenosyl-L-homocysteine + precorrin-1 + H+  (system)
   Genes: WP_044930608.1

8. uroporphyrinogen-III (C7)-methyltransferase;uroporphyrin-III (C7)-methyltransferase;precorrin-1 C-methyltransferase;S-adenosyl-L-methionine:precorrin-1 C-methyltransferase
   precorrin-1 + S-Adenosyl-L-methionine → S-adenosyl-L-homocysteine + precorrin-2  (system)
   Genes: WP_044930608.1

9. precorrin-2 dehydrogenase, EC 1.3.1.76
   precorrin-2 + NAD+ → NADH + 2 H+ + sirohydrochlorin  (system)
   Genes: WP_044930608.1

10. sirohydrochlorin cobaltochelatase, EC 4.99.1.3
   Co2+ + sirohydrochlorin → cobalt-sirohydrochlorin + 2 H+  (system)
   Genes: WP_024854401.1

Genes: WP_044930608.1, WP_024854401.1, WP_024854420.1, WP_024854405.1, WP_024854399.1, WP_024854398.1, WP_024854403.1, WP_024854404.1

Subsystem: cob(II)yrinate a,c-diamide biosynthesis I (early cobalt insertion)